Terpenoid backbone biosynthesis in an organism or community that the file does not name
Subsystem of SRR22360831_bin.3 (ParkinsonLab/Chicken_microbiome), a genome-scale metabolic model of an organism or community that the file does not name. It holds 9 reactions.
The model file names no subsystems; reactions are grouped by the subsystem or pathway that their identifiers have in BiGG, VMH, KEGG or MetaCyc, so a group may be only a fragment of its pathway.

1. CTP: 2-C-Methyl-D-erythritol 4-phosphate cytidylyltransferase (rxn03907_c0), EC 2.7.7.60
   CTP + 2-C-methyl-D-erythritol4-phosphate ⇌ PPi + 4--cytidine5-diphospho-2-C-methyl-D-erythritol  (cytosol)

2. ATP:4-(Cytidine 5'-diphospho)-2-C-methyl-D-erythritol 2-phosphotransferase (rxn03908_c0), EC 2.7.1.148
   ATP + 4--cytidine5-diphospho-2-C-methyl-D-erythritol → H+ + ADP + 2-phospho-4--cytidine5-diphospho-2-C-methyl-D-erythritol  (cytosol)

3. 2-Phospho-4-(cytidine 5'-diphospho)-2-C-methyl-D-erythritol CMP-lyase (cyclizing) (rxn03910_c0), EC 4.6.1.12
   2-phospho-4--cytidine5-diphospho-2-C-methyl-D-erythritol → CMP + 2-C-methyl-D-erythritol2-4-cyclodiphosphate  (cytosol)

4. 1-Deoxy-D-xylulose-5-phosphate isomeroreductase (rxn03958_c0), EC 1.1.1.267
   NADP + 2-C-methyl-D-erythritol4-phosphate ⇌ H+ + NADPH + 1-deoxy-D-xylulose5-phosphate  (cytosol)

5. dimethyallyl diphosphate:NADP+ oxidoreductase (rxn04996_c0), EC 1.17.7.4, 1.17.1.2
   H+ + NADPH + 1-Hydroxy-2-methyl-2-butenyl 4-diphosphate → H2O + NADP + DMAPP  (cytosol)

6. Dimethylallyl-diphosphate:isopentenyl-diphosphate (rxn01213_c0), EC 2.5.1.1
   Isopentenyldiphosphate + DMAPP ⇌ H+ + PPi + Geranyldiphosphate  (cytosol)

7. Geranyl-diphosphate:isopentenyl-diphosphate geranyltrans-transferase (rxn01466_c0), EC 2.5.1.10
   Isopentenyldiphosphate + Geranyldiphosphate → H+ + PPi + Farnesyldiphosphate  (cytosol)

8. Undecaprenyl diphosphate synthase (rxn09345_c0), EC 2.5.1.31
   8 Isopentenyldiphosphate + Farnesyldiphosphate → 8 H+ + 8 PPi + Bactoprenyl diphosphate  (cytosol)

9. isopentenyl-diphosphate:NAD+ oxidoreductase (rxn08756_c0), EC 1.17.7.4, 1.17.1.2
   H+ + NADH + 1-Hydroxy-2-methyl-2-butenyl 4-diphosphate → H2O + NAD + Isopentenyldiphosphate  (cytosol)